One subsystem of ZS_bin_9_pep (JianfengLiu1/Biohydrogen_GEMs_iMeta), a genome-scale metabolic model of an organism or community that the file does not name: 11 reactions and 3 genes.
The model file names no subsystems; reactions are grouped by the subsystem or pathway that their identifiers have in BiGG, VMH, KEGG or MetaCyc, so a group may be only a fragment of its pathway.

- L-Arginine [extracellular space] + ATP [cytosol] + H2O [cytosol] → ADP [cytosol] + L-Arginine [cytosol] + H+ [cytosol] + Phosphate [cytosol]. L-arginine transport via ABC system (EC 3.6.3.21), encoded by ZS_bin_9_GM001255.
- L-Asparagine [extracellular space] + ATP [cytosol] + H2O [cytosol] → ADP [cytosol] + L-Asparagine [cytosol] + H+ [cytosol] + Phosphate [cytosol]. L-asparagine transport via ABC system, encoded by ZS_bin_9_GM001255.
- ATP [cytosol] + Glycine [extracellular space] + H2O [cytosol] → ADP [cytosol] + Glycine [cytosol] + H+ [cytosol] + Phosphate [cytosol]. Glycine transport via ABC system, encoded by ZS_bin_9_GM001255.
- ATP [cytosol] + H2O [cytosol] + L-Lysine [extracellular space] → ADP [cytosol] + H+ [cytosol] + L-Lysine [cytosol] + Phosphate [cytosol]. L-lysine transport via ABC system (EC 3.6.3.21), encoded by ZS_bin_9_GM001255.
- ATP [cytosol] + H2O [cytosol] + Sodium [extracellular space] → ADP [cytosol] + H+ [cytosol] + Sodium [cytosol] + Phosphate [cytosol]. NAabc, encoded by ZS_bin_9_GM001111.
- ATP [cytosol] + H2O [cytosol] + Nitrate [extracellular space] → ADP [cytosol] + H+ [cytosol] + Nitrate [cytosol] + Phosphate [cytosol]. NO3abc, encoded by ZS_bin_9_GM000275.
- ATP [cytosol] + H2O [cytosol] + L-Phenylalanine [extracellular space] → ADP [cytosol] + H+ [cytosol] + L-Phenylalanine [cytosol] + Phosphate [cytosol]. PHEabc, encoded by ZS_bin_9_GM001255.
- ATP [cytosol] + H2O [cytosol] + L-Serine [extracellular space] → ADP [cytosol] + H+ [cytosol] + Phosphate [cytosol] + L-Serine [cytosol]. L-serine transport via ABC system, encoded by ZS_bin_9_GM001255.
- ATP [cytosol] + H2O [cytosol] + L-Threonine [extracellular space] → ADP [cytosol] + H+ [cytosol] + Phosphate [cytosol] + L-Threonine [cytosol]. L-threonine transport via ABC system, encoded by ZS_bin_9_GM001255.
- ATP [cytosol] + H2O [cytosol] + L-Tryptophan [extracellular space] → ADP [cytosol] + H+ [cytosol] + Phosphate [cytosol] + L-Tryptophan [cytosol]. TRPabc, encoded by ZS_bin_9_GM001255.
- ATP [cytosol] + H2O [cytosol] + L-Tyrosine [extracellular space] → ADP [cytosol] + H+ [cytosol] + Phosphate [cytosol] + L-Tyrosine [cytosol]. TYRabc, encoded by ZS_bin_9_GM001255.

Genes: ZS_bin_9_GM001255, ZS_bin_9_GM001111, ZS_bin_9_GM000275

Subsystem: ATP-driven transport